Pentose and glucuronate interconversions in Methanococcus maripaludis X1
Subsystem of Path2Models BMID000000141136, a genome-scale metabolic model of Methanococcus maripaludis X1. It holds 3 reactions and 6 genes.
The model assigns no subsystems; reactions are grouped by the KEGG pathway of their KEGG reaction, so a group may be only a fragment of its pathway. Arrows are two-way because the pipeline did not curate directions.

- D-xylulose 5-phosphate(2-) <=> D-ribulose 5-phosphate(2-) in the intracellular. D-Ribulose-5-phosphate 3-epimerase (EC 5.1.3.1), encoded by rpe or MetaCyc_GH1C_1275_MONOMER.
- H(+) + diphosphate(3-) + UDP-D-glucose(2-) <=> H(+) + UTP (3-) + alpha-D-glucose 1-phosphate(2-) in the intracellular. UTP:alpha-D-glucose-1-phosphate uridylyltransferase (EC 2.7.7.9), encoded by galU or MetaCyc_GH1C_1253_MONOMER.
- H2O + UDP-D-glucose(2-) + 2 NAD(+) <=> 3 H(+) + 2 NADH(2-) + UDP-alpha-D-glucuronate(3-) in the intracellular. UDP-glucose:NAD+ 6-oxidoreductase (EC 1.1.1.22), encoded by GYY_RS01850 or MetaCyc_GH1C_373_MONOMER.